One subsystem of 154288.0 (lanl/friendlyNets), a genome-scale metabolic model of Turicibacter sanguinis: 9 reactions and 8 genes.
The model file names no subsystems; reactions are grouped by the subsystem or pathway that their identifiers have in BiGG, VMH, KEGG or MetaCyc, so a group may be only a fragment of its pathway.

- NADP + 5-10-Methylenetetrahydrofolate <-> 5-10-Methenyltetrahydrofolate + NADPH in the cytosol. 5,10-methylenetetrahydrofolate:NADP+ oxidoreductase (EC 1.5.1.5), encoded by QJS18695.1.
- H2O + 5-10-Methenyltetrahydrofolate <-> H+ + 10-Formyltetrahydrofolate in the cytosol. 5,10-Methenyltetrahydrofolate 5-hydrolase(decyclizing) (EC 3.5.4.9), encoded by QJS18695.1.
- N-Formyl-GAR + 2 H+ + Tetrahydrofolate <-> GAR + H2O + 5-10-Methenyltetrahydrofolate in the cytosol. rxn03005 (EC 2.1.2.2), encoded by QJS18502.1.
- H2O + 5-10-Methenyltetrahydrofolate <-> H+ + 5-Formyltetrahydrofolate in the cytosol. S-Aminomethyldihydrolipoylprotein:(6S)-tetrahydrofolate aminomethyltransferase (ammonia-forming) (EC 2.1.2.10), encoded by QJS18694.1.
- 5-Formyltetrahydrofolate + ATP -> ADP + Phosphate + 5-10-Methenyltetrahydrofolate in the cytosol. 5-Formyltetrahydrofolate cyclo-ligase (ADP-forming) (EC 6.3.3.2), encoded by QJS19100.1.
- ATP + Formate + Tetrahydrofolate -> ADP + Phosphate + 10-Formyltetrahydrofolate in the cytosol. Formate:tetrahydrofolate ligase (ADP-forming) (EC 6.3.4.3), encoded by QJS18509.1.
- NADP + Tetrahydrofolate <-> NADPH + H+ + Dihydrofolate in the cytosol. 5,6,7,8-Tetrahydrofolate:NADP+ oxidoreductase (EC 1.5.1.3), encoded by QJS18407.1 or QJS18693.1 or QJS17809.1.
- Dihydrofolate + NADP <-> Folate + NADPH + H+ in the cytosol. Dihydrofolate:NADP+ oxidoreductase (EC 1.5.1.3), encoded by QJS18407.1 or QJS18693.1 or QJS17809.1.
- NADH + H+ + 5-10-Methylenetetrahydrofolate -> NAD + 5-Methyltetrahydrofolate in the cytosol. 5-methyltetrahydrofolate:NAD+ oxidoreductase (EC 1.5.1.20), no gene assigned.

Subsystem: One carbon pool by folate